89093.5 (emmamglass/ProbioticsAndWomensHealth): Ubiquinone and other terpenoid-quinone biosynthesis
Organism: Ignavigranum ruoffiae
10 reactions and 7 genes.
The model file names no subsystems; reactions are grouped by the subsystem or pathway that their identifiers have in BiGG, VMH, KEGG or MetaCyc, so a group may be only a fragment of its pathway.
Identifiers like bcz:BCE33L3128 are KEGG genes, often of other species, which seem to stand in for this genome's matching genes.

1. Nadh:Menaquinone Oxidoreductase (rxn11156_c), EC 1.6.5.2
   mql7 + NADH + H+ ⇌ Menaquinol + NAD  (cytosol)
   Genes: bcz:BCE33L3128 or sha:SH0250

2. rxn04673 (rxn04673_c), EC 2.5.1.-
   1-4-Dihydroxy-2-naphthoate + Phytyl diphosphate → Demethylphylloquinone + CO2 + PPi + 2 H+  (cytosol)
   Genes: srp:SSUST1_1636

3. Tyrosine Transaminase (rxn37937_c), EC 2.6.1.1, 2.6.1.5, 2.6.1.57
   2-Oxoglutarate + L-Tyrosine ⇌ p-hydroxyphenylpyruvate + L-Glutamate  (cytosol)
   Genes: mdv:C5Q96_00430

4. R05614 (rxn32357_c), EC 2.1.1.64
   2-Octaprenyl-3-methyl-5-hydroxy-6-methoxy-1,4-benzoquinone + S-Adenosyl-L-methionine ⇌ Ubiquinone-8 + S-Adenosyl-homocysteine + 3 H+  (cytosol)
   Genes: sfc:Spiaf_2301

5. S-Adenosyl-L-Methionine:3-(All-Trans-Octaprenyl)Benzene-1,2-Diol 2-O-Methyltransferase (rxn03395_c), EC 2.1.1.222
   2-Octaprenyl-6-hydroxyphenol + S-Adenosyl-L-methionine ⇌ 2-Octaprenyl-6-methoxyphenol + S-Adenosyl-homocysteine + H+  (cytosol)
   Genes: sfc:Spiaf_2301

6. S-Adenosyl-L-Methionine:3-Polyprenylcatechol 1-O-Methyltransferase; (rxn33220_c), EC 2.1.1.-, 2.1.1.222
   3-Polyprenylcatechol + S-Adenosyl-L-methionine ⇌ 2-Polyprenyl-6-methoxyphenol + S-Adenosyl-homocysteine + H+  (cytosol)
   Genes: sfc:Spiaf_2301

7. R08781 (rxn15785_c), EC 2.1.1.114, 2.1.1.64
   2-Polyprenyl-3-methyl-5-hydroxy-6-methoxy-1,4-benzoquinone + S-Adenosyl-L-methionine ⇌ Q + S-Adenosyl-homocysteine  (cytosol)
   Genes: sfc:Spiaf_2301

8. 5-Enolpyruvoyl-6-Hydroxy-2-Succinylcyclohex-3-Ene-1-Carboxylate Pyruvate-Lyase [(1R,6R)-6-Hydroxy-2-Succinylcyclohexa-2,4-Diene-1-Carboxylate-Forming] (rxn25492_c), EC 4.2.99.20
   2-Succinyl-5-enolpyruvyl-6-hydroxy-3-cyclohexene-1-carboxylate → SHCHC + Pyruvate  (cytosol)
   Genes: egm:AYC65_15805

9. All-Trans-Octaprenyl-Diphosphate:4-Hydroxybenzoate 3-Octaprenyltransferase (rxn03893_c), EC 2.5.1.-, 2.5.1.39
   4-Hydroxybenzoate + Farnesylfarnesylgeraniol → 3-Octaprenyl-4-hydroxybenzoate + PPi + H+  (cytosol)
   Genes: adc:FOC79_06110

10. Polyisopentenylpyrolinate:4-hydroxybenzoate nonaprenyltransferase (rxn11643_c), EC 2.5.1.-, 2.5.1.39
   Polyprenyl diphosphate + 4-Hydroxybenzoate ⇌ 4-Hydroxy-3-polyprenylbenzoate + PPi + H+  (cytosol)
   Genes: adc:FOC79_06110

Genes: bcz:BCE33L3128, sha:SH0250, srp:SSUST1_1636, mdv:C5Q96_00430, sfc:Spiaf_2301, egm:AYC65_15805, adc:FOC79_06110